Cardiolipin Biosynthesis CL(15:0/a-15:0/18:2(9Z,11Z)/24:0) (SMP0222383, PW224076)

Organism: Homo sapiens
Category: Metabolite Pathway / Metabolic

Summary:
Cardiolipin (CL) is an important component of the inner mitochondrial membrane where it constitutes about 20% of the total lipid composition. It is essential for the optimal function of numerous enzymes that are involved in mitochondrial energy metabolism (Wikipedia). Cardiolipin biosynthesis occurs mainly in the mitochondria, but there also exists an alternative synthesis route for CDP-diacylglycerol that takes place in the endoplasmic reticulum. This second route may supplement this pathway. All membrane-localized enzymes are coloured dark green in the image. First, dihydroxyacetone phosphate (or glycerone phosphate) from glycolysis is used by the cytosolic enzyme glycerol-3-phosphate dehydrogenase [NAD(+)] to synthesize sn-glycerol 3-phosphate. Second, the mitochondrial outer membrane enzyme glycerol-3-phosphate acyltransferase esterifies an acyl-group to the sn-1 position of sn-glycerol 3-phosphate to form 1-acyl-sn-glycerol 3-phosphate (lysophosphatidic acid or LPA). Third, the enzyme 1-acyl-sn-glycerol-3-phosphate acyltransferase converts LPA into phosphatidic acid (PA or 1,2-diacyl-sn-glycerol 3-phosphate) by esterifying an acyl-group to the sn-2 position of the glycerol backbone. PA is then transferred to the inner mitochondrial membrane to continue cardiolipin synthesis. Fourth, magnesium-dependent phosphatidate cytidylyltransferase catalyzes the conversion of PA into CDP-diacylglycerol. Fifth, CDP-diacylglycerol--glycerol-3-phosphate 3-phosphatidyltransferase synthesizes phosphatidylglycerophosphate (PGP). Sixth, phosphatidylglycerophosphatase and protein-tyrosine phosphatase dephosphorylates PGP to form phosphatidylglycerol (PG). Last, cardiolipin synthase catalyzes the synthesis of cardiolipin by transferring a phosphatidyl group from a second CDP-diacylglycerol to PG. It requires a divalent metal cation cofactor.

Proteins:
Glycerol-3-phosphate dehydrogenase [NAD(+)], cytoplasmic (GPD1, P21695); 1-Acyl-sn-glycerol-3-phosphate acyltransferase epsilon (AGPAT5, Q9NUQ2); Phosphatidate cytidylyltransferase 2 (CDS2, O95674); CDP-diacylglycerol--glycerol-3-phosphate 3-phosphatidyltransferase, mitochondrial (PGS1, Q32NB8); Phosphatidylglycerophosphatase and protein-tyrosine phosphatase 1 (PTPMT1, Q8WUK0); Cardiolipin synthase (CRLS1, Q9UJA2); Glycerol-3-phosphate acyltransferase

Genes in the diagram:
GPAM

Metabolites:
CDP-DG(15:0/15:0); Coenzyme A; Cytidine monophosphate; Cytidine triphosphate; Dihydroxyacetone phosphate; Glycerol 3-phosphate; Hydrogen Ion; LysoPA(15:0/0:0); NAD; NADH; Oleoyl-CoA; PA(15:0/15:0); PG(16:0/16:0); PGP(15:0/15:0); Phosphate; Pyrophosphate; Tetradecanoyl-CoA ; Water

Reactions among these elements:
1. Dihydroxyacetone phosphate + NADH => Glycerol 3-phosphate + NAD; catalyst: Glycerol-3-phosphate dehydrogenase [NAD(+)], cytoplasmic (GPD1)
2. CDP-DG(15:0/15:0) + Glycerol 3-phosphate => PGP(15:0/15:0) + Cytidine monophosphate; catalyst: CDP-diacylglycerol--glycerol-3-phosphate 3-phosphatidyltransferase, mitochondrial

References:
PMID 16678169, PMID 21173190, PMID 22409430, PMID 18238778, PMID 16460752, PMID 24549054, PMID 7772607, PMID 14702039, PMID 17974005